TCA cycle in an organism or community that the file does not name
Subsystem of Dino_base (Unsaif/metabolic_modelling_advancements), a genome-scale metabolic model of an organism or community that the file does not name. It holds 3 reactions and 4 genes.
The model file names no subsystems; reactions are grouped by the subsystem or pathway that their identifiers have in BiGG, VMH, KEGG or MetaCyc, so a group may be only a fragment of its pathway.

1. Pyruvate carboxylase (PC), EC 6.4.1.1
   ATP + Bicarbonate + Pyruvate => ADP + H+ + Oxaloacetate + Phosphate  (cytosol)
   Genes: WP_012179150.1

2. Pyruvate dehydrogenase (dihydrolipoamide dehydrogenase) reversible (PDHcr), EC 1.8.1.4
   NAD+ + Dihydrolipoamide => H+ + NADH + Lipoamide  (cytosol)
   Genes: WP_012178483.1 or WP_012179547.1

3. Oxoglutarate dehydrogenase (lipoamide) (AKGDa), EC 1.2.4.2
   2-Oxoglutarate + H+ + Lipoamide <=> CO2 + S Succinyldihydrolipoamide  (cytosol)
   Genes: WP_012179544.1